Phenylalanine metabolism in Lactiplantibacillus plantarum
Subsystem of Lactobacillus plantarum strain Lp90 (Tjmoutinho/Lactobacillus), a genome-scale metabolic model of Lactiplantibacillus plantarum. It holds 3 reactions and 4 genes.
The model file names no subsystems; reactions are grouped by the subsystem or pathway that their identifiers have in BiGG, VMH, KEGG or MetaCyc, so a group may be only a fragment of its pathway.

reaction | equation | compartment | EC | gene rule | PMID
2-phenylacetamide amidohydrolase | H2O + H+ + 2-Phenylacetamide <-> NH3 + PACT | cytosol | 3.5.1.4 | 1590_._142_._peg_._401 | -
acetaldehyde:NAD+ oxidoreductase (CoA-acetylating) | NAD + CoA + Acetaldehyde <-> NADH + Acetyl-CoA + H+ | cytosol | 1.2.1.10 | 1590_._142_._peg_._308 or 1590_._142_._peg_._3229 | -
L-Phenylalanine:2-oxoglutarate aminotransferase | 2-Oxoglutarate + L-Phenylalanine <-> L-Glutamate + Phenylpyruvate | cytosol | 2.6.1.1, 2.6.1.5, 2.6.1.57 | 1590_._142_._peg_._2331 | -